Path2Models BMID000000142076: Selenocompound metabolism
Organism: Mycoplasma genitalium M2288
5 reactions and 3 genes.
The model assigns no subsystems; reactions are grouped by the KEGG pathway of their KEGG reaction, so a group may be only a fragment of its pathway. Arrows are two-way because the pipeline did not curate directions.

reaction | equation | compartment | EC | gene rule | PMID
Hydrogen selenide:NADP+ oxidoreductase | 2 H(+) + 3 H2O + 3 NADP(+) + hydrogen selenide <=> 5 H(+) + selenous acid + 3 NADPH | intracellular | 1.8.1.2, 1.8.1.9 | CM5_00570 | -
Selenomethionine:tRNAMet ligase (AMP-forming) | diphosphate(3-) + AMP + Sem-tRNA(Met) <=> L-selenomethionine + ATP + tRNA(Met) | intracellular | 6.1.1.10 | CM5_00095 | -
L-selenocysteine selenide-lyase (L-alanine-forming) | H(+) + L-alanine zwitterion + an oxidized electron acceptor + hydrogen selenide <=> AH2 + L-selenocysteine zwitterion | intracellular | 4.4.1.16 | CM5_01985 | -
Se-methyl-L-selenocysteine methaneselenol-lyase (deaminating; pyruvate-forming) | H2O + Se-methyl-L-selenocysteine zwitterion <=> NH4(+) + pyruvate + methylselenol | intracellular | 4.4.1.16 | CM5_01985 | -
methaneselenol:NADP+ oxidoreductase | 2 H2O + 2 NADP(+) + methylselenol <=> 2 H(+) + Methylselenic acid + 2 NADPH | intracellular | 1.8.1.9 | CM5_00570 | -

Genes: CM5_00570, CM5_00095, CM5_01985